Pathway: Histidine metabolism - Bacillus sp. Pc3
KEGG pathway bacp00340
Organism: Bacillus sp. Pc3 (Prokaryotes > Bacteria > Bacilli > Bacillus)
Genes are placed on KEGG's reference pathway by orthology. The organism may not use every step.
Only part of this genome's gene assignments is listed here.
Class: Metabolism > Amino acid metabolism

## Histidine biosynthesis, PRPP => histidine (module M00026, complete in this genome)
(1) 5-Phospho-alpha-D-ribose 1-diphosphate <=> 1-(5-Phospho-D-ribosyl)-ATP. 1-(5-Phospho-D-ribosyl)-ATP + Diphosphate <=> ATP + 5-Phospho-alpha-D-ribose 1-diphosphate (R01071, EC 2.4.2.17). Catalysed by ATP phosphoribosyltransferase: SB24_12665; ATP phosphoribosyltransferase regulatory subunit: SB24_12660.
(2) 1-(5-Phospho-D-ribosyl)-ATP => Phosphoribosyl-AMP. 1-(5-Phospho-D-ribosyl)-ATP + H2O <=> Phosphoribosyl-AMP + Diphosphate (R04035, EC 3.6.1.31). Catalysed by phosphoribosyl-AMP cyclohydrolase / phosphoribosyl-ATP pyrophosphohydrolase: SB24_12695.
(3) Phosphoribosyl-AMP => 5-(5-Phospho-D-ribosylaminoformimino)-1-(5-phosphoribosyl)-imidazole-4-carboxamide. Phosphoribosyl-AMP + H2O <=> 5-(5-Phospho-D-ribosylaminoformimino)-1-(5-phosphoribosyl)-imidazole-4-carboxamide (R04037, EC 3.5.4.19). Catalysed by phosphoribosyl-AMP cyclohydrolase / phosphoribosyl-ATP pyrophosphohydrolase: SB24_12695.
(4) 5-(5-Phospho-D-ribosylaminoformimino)-1-(5-phosphoribosyl)-imidazole-4-carboxamide <=> N-(5'-Phospho-D-1'-ribulosylformimino)-5-amino-1-(5''-phospho-D-ribosyl)-4-imidazolecarboxamide (R04640, EC 5.3.1.16). Catalysed by phosphoribosylformimino-5-aminoimidazole carboxamide ribotide isomerase: SB24_12685.
(5) N-(5'-Phospho-D-1'-ribulosylformimino)-5-amino-1-(5''-phospho-D-ribosyl)-4-imidazolecarboxamide => D-erythro-1-(Imidazol-4-yl)glycerol 3-phosphate. N-(5'-Phospho-D-1'-ribulosylformimino)-5-amino-1-(5''-phospho-D-ribosyl)-4-imidazolecarboxamide + L-Glutamine <=> D-erythro-1-(Imidazol-4-yl)glycerol 3-phosphate + 1-(5'-Phosphoribosyl)-5-amino-4-imidazolecarboxamide + L-Glutamate (R04558, EC 4.3.2.10). Catalysed by imidazole glycerol-phosphate synthase subunit HisF: SB24_12690; imidazole glycerol-phosphate synthase subunit HisH: hisH (SB24_12680).
(6) D-erythro-1-(Imidazol-4-yl)glycerol 3-phosphate => 3-(Imidazol-4-yl)-2-oxopropyl phosphate. D-erythro-1-(Imidazol-4-yl)glycerol 3-phosphate <=> 3-(Imidazol-4-yl)-2-oxopropyl phosphate + H2O (R03457, EC 4.2.1.19). Catalysed by imidazoleglycerol-phosphate dehydratase: SB24_12675.
(7) 3-(Imidazol-4-yl)-2-oxopropyl phosphate <=> L-Histidinol phosphate. L-Histidinol phosphate + 2-Oxoglutarate <=> 3-(Imidazol-4-yl)-2-oxopropyl phosphate + L-Glutamate (R03243, EC 2.6.1.9). Catalysed by histidinol-phosphate aminotransferase: SB24_18325.
(8) L-Histidinol phosphate => L-Histidinol. L-Histidinol phosphate + H2O <=> L-Histidinol + Orthophosphate (R03013, EC 3.1.3.15). Catalysed by histidinol-phosphatase (PHP family): SB24_15390.
(9) L-Histidinol => L-Histidinal. L-Histidinol + NAD+ <=> L-Histidinal + NADH + H+ (R03012, EC 1.1.1.23). Catalysed by histidinol dehydrogenase: SB24_12670.
(10) L-Histidinal => L-Histidine. L-Histidinal + H2O + NAD+ <=> L-Histidine + NADH + H+ (R01163, EC 1.1.1.23). Catalysed by histidinol dehydrogenase: SB24_12670.

## Histidine degradation, histidine => N-formiminoglutamate => glutamate (module M00045, complete in this genome)
(1) L-Histidine => Urocanate. L-Histidine <=> Urocanate + Ammonia (R01168, EC 4.3.1.3). Catalysed by histidine ammonia-lyase: SB24_10545.
(2) Urocanate => 4-Imidazolone-5-propanoate. 4-Imidazolone-5-propanoate <=> Urocanate + H2O (R02914, EC 4.2.1.49). Catalysed by urocanate hydratase: SB24_10540.
(3) 4-Imidazolone-5-propanoate => N-Formimino-L-glutamate. 4-Imidazolone-5-propanoate + H2O <=> N-Formimino-L-glutamate (R02288, EC 3.5.2.7). Catalysed by imidazolonepropionase: SB24_10535.
(4) N-Formimino-L-glutamate => N-Formyl-L-glutamate. Reaction R02286.
(5) N-Formyl-L-glutamate => L-Glutamate. Reaction R00525.
- Alternative to steps 4-5: N-Formimino-L-glutamate => L-Glutamate. N-Formimino-L-glutamate + H2O <=> L-Glutamate + Formamide (R02285, EC 3.5.3.8). Catalysed by formiminoglutamase: SB24_10530.

## Further reactions
- Imidazole-4-acetaldehyde => Imidazole-4-acetate. Imidazole-4-acetaldehyde + NAD+ + H2O <=> Imidazole-4-acetate + NADH + H+ (R04065, EC 1.2.1.3). Catalysed by aldehyde dehydrogenase (NAD+): SB24_10315, SB24_15365, SB24_19165.

## Modules complete in this genome
- Histidine biosynthesis, PRPP => histidine (M00026)
- Histidine degradation, histidine => N-formiminoglutamate => glutamate (M00045)
